# Metabolic pathways - Deefgea piscis (part 1 of 7)
KEGG pathway dee01100
Organism: Deefgea piscis (Prokaryotes > Bacteria > Betaproteobacteria > Deefgea)
Projected from a reference pathway through KEGG orthologs, so not all of it need apply to this organism.
Class: Pathway map

## Fatty acid biosynthesis, elongation (module M00083, complete in this genome)
Step 1: Acetyl-[acyl-carrier protein] + Malonyl-[acyl-carrier protein] <=> Acetoacetyl-[acp]. Acetyl-[acyl-carrier protein] + Malonyl-[acyl-carrier protein] <=> Acetoacetyl-[acp] + CO2 + Acyl-carrier protein (R04355, EC 2.3.1.179). Catalysed by 3-oxoacyl-[acyl-carrier-protein] synthase II: fabF (HQN60_03105).
Step 2: Acetoacetyl-[acp] <=> (3R)-3-Hydroxybutanoyl-[acyl-carrier protein]. (3R)-3-Hydroxybutanoyl-[acyl-carrier protein] + NADP+ <=> Acetoacetyl-[acp] + NADPH + H+ (R04533, EC 1.1.1.100). Catalysed by 3-oxoacyl-[acyl-carrier protein] reductase: fabG (HQN60_03115), HQN60_10025.
Step 3: (3R)-3-Hydroxybutanoyl-[acyl-carrier protein] <=> But-2-enoyl-[acyl-carrier protein]. (3R)-3-Hydroxybutanoyl-[acyl-carrier protein] <=> But-2-enoyl-[acyl-carrier protein] + H2O (R04428, EC 4.2.1.59). Catalysed by 3-hydroxyacyl-[acyl-carrier-protein] dehydratase: fabZ (HQN60_14555).
Step 4: But-2-enoyl-[acyl-carrier protein] <=> Butyryl-[acp]. Butyryl-[acp] + NAD+ <=> But-2-enoyl-[acyl-carrier protein] + NADH + H+ (R04429, EC 1.3.1.9). Catalysed by enoyl-[acyl-carrier protein] reductase I: fabI (HQN60_03050), HQN60_03255, fabI (HQN60_06220). Alternatively: Butyryl-[acp] + NADP+ <=> But-2-enoyl-[acyl-carrier protein] + NADPH + H+ (R04430, EC 1.3.1.10). Catalysed by enoyl-[acyl-carrier protein] reductase I: fabI, HQN60_03255.
Step 5: Butyryl-[acp] + Malonyl-[acyl-carrier protein] <=> 3-Oxohexanoyl-[acp]. Butyryl-[acp] + Malonyl-[acyl-carrier protein] <=> 3-Oxohexanoyl-[acp] + CO2 + Acyl-carrier protein (R04952, EC 2.3.1.179). Catalysed by 3-oxoacyl-[acyl-carrier-protein] synthase II: fabF.
Step 6: 3-Oxohexanoyl-[acp] <=> (3R)-3-Hydroxyhexanoyl-[acyl-carrier protein]. (3R)-3-Hydroxyhexanoyl-[acyl-carrier protein] + NADP+ <=> 3-Oxohexanoyl-[acp] + NADPH + H+ (R04953, EC 1.1.1.100). Catalysed by 3-oxoacyl-[acyl-carrier protein] reductase: fabG, HQN60_10025.
Step 7: (3R)-3-Hydroxyhexanoyl-[acyl-carrier protein] <=> trans-Hex-2-enoyl-[acp]. (3R)-3-Hydroxyhexanoyl-[acyl-carrier protein] <=> trans-Hex-2-enoyl-[acp] + H2O (R04954, EC 4.2.1.59). Catalysed by 3-hydroxyacyl-[acyl-carrier-protein] dehydratase: fabZ.
Step 8: trans-Hex-2-enoyl-[acp] <=> Hexanoyl-[acp]. Hexanoyl-[acp] + NAD+ <=> trans-Hex-2-enoyl-[acp] + NADH + H+ (R04955, EC 1.3.1.9). Catalysed by enoyl-[acyl-carrier protein] reductase I: fabI, HQN60_03255. Alternatively: Hexanoyl-[acp] + NADP+ <=> trans-Hex-2-enoyl-[acp] + NADPH + H+ (R04956, EC 1.3.1.10). Catalysed by enoyl-[acyl-carrier protein] reductase I: fabI, HQN60_03255.
Step 9: Hexanoyl-[acp] + Malonyl-[acyl-carrier protein] <=> 3-Oxooctanoyl-[acp]. Hexanoyl-[acp] + Malonyl-[acyl-carrier protein] <=> 3-Oxooctanoyl-[acp] + CO2 + Acyl-carrier protein (R04957, EC 2.3.1.179). Catalysed by 3-oxoacyl-[acyl-carrier-protein] synthase II: fabF.
Step 10: 3-Oxooctanoyl-[acp] <=> (3R)-3-Hydroxyoctanoyl-[acyl-carrier protein]. (3R)-3-Hydroxyoctanoyl-[acyl-carrier protein] + NADP+ <=> 3-Oxooctanoyl-[acp] + NADPH + H+ (R04536, EC 1.1.1.100). Catalysed by 3-oxoacyl-[acyl-carrier protein] reductase: fabG, HQN60_10025.
Step 11: (3R)-3-Hydroxyoctanoyl-[acyl-carrier protein] <=> trans-Oct-2-enoyl-[acp]. (3R)-3-Hydroxyoctanoyl-[acyl-carrier protein] <=> trans-Oct-2-enoyl-[acp] + H2O (R04537, EC 4.2.1.59). Catalysed by 3-hydroxyacyl-[acyl-carrier-protein] dehydratase: fabZ.
Step 12: trans-Oct-2-enoyl-[acp] <=> Octanoyl-[acp]. Octanoyl-[acp] + NAD+ <=> trans-Oct-2-enoyl-[acp] + NADH + H+ (R04958, EC 1.3.1.9). Catalysed by enoyl-[acyl-carrier protein] reductase I: fabI, HQN60_03255. Alternatively: Octanoyl-[acp] + NADP+ <=> trans-Oct-2-enoyl-[acp] + NADPH + H+ (R04959, EC 1.3.1.10). Catalysed by enoyl-[acyl-carrier protein] reductase I: fabI, HQN60_03255.
Step 13: Octanoyl-[acp] + Malonyl-[acyl-carrier protein] <=> 3-Oxodecanoyl-[acp]. Octanoyl-[acp] + Malonyl-[acyl-carrier protein] <=> 3-Oxodecanoyl-[acp] + CO2 + Acyl-carrier protein (R04960, EC 2.3.1.179). Catalysed by 3-oxoacyl-[acyl-carrier-protein] synthase II: fabF.
Step 14: 3-Oxodecanoyl-[acp] <=> (3R)-3-Hydroxydecanoyl-[acyl-carrier protein]. (3R)-3-Hydroxydecanoyl-[acyl-carrier protein] + NADP+ <=> 3-Oxodecanoyl-[acp] + NADPH (R04534, EC 1.1.1.100). Catalysed by 3-oxoacyl-[acyl-carrier protein] reductase: fabG, HQN60_10025.
Step 15: (3R)-3-Hydroxydecanoyl-[acyl-carrier protein] <=> trans-Dec-2-enoyl-[acp]. (3R)-3-Hydroxydecanoyl-[acyl-carrier protein] <=> trans-Dec-2-enoyl-[acp] + H2O (R04535, EC 4.2.1.59). Catalysed by 3-hydroxyacyl-[acyl-carrier-protein] dehydratase: fabZ.
Step 16: trans-Dec-2-enoyl-[acp] <=> Decanoyl-[acp]. Decanoyl-[acp] + NAD+ <=> trans-Dec-2-enoyl-[acp] + NADH + H+ (R04961, EC 1.3.1.9). Catalysed by enoyl-[acyl-carrier protein] reductase I: fabI, HQN60_03255. Alternatively: Decanoyl-[acp] + NADP+ <=> trans-Dec-2-enoyl-[acp] + NADPH + H+ (R04962, EC 1.3.1.10). Catalysed by enoyl-[acyl-carrier protein] reductase I: fabI, HQN60_03255.
Step 17: Decanoyl-[acp] + Malonyl-[acyl-carrier protein] <=> 3-Oxododecanoyl-[acp]. Decanoyl-[acp] + Malonyl-[acyl-carrier protein] <=> 3-Oxododecanoyl-[acp] + CO2 + Acyl-carrier protein (R04963, EC 2.3.1.179). Catalysed by 3-oxoacyl-[acyl-carrier-protein] synthase II: fabF.
Step 18: 3-Oxododecanoyl-[acp] <=> (3R)-3-Hydroxydodecanoyl-[acyl-carrier protein]. (3R)-3-Hydroxydodecanoyl-[acyl-carrier protein] + NADP+ <=> 3-Oxododecanoyl-[acp] + NADPH + H+ (R04964, EC 1.1.1.100). Catalysed by 3-oxoacyl-[acyl-carrier protein] reductase: fabG, HQN60_10025.
Step 19: (3R)-3-Hydroxydodecanoyl-[acyl-carrier protein] <=> trans-Dodec-2-enoyl-[acp]. (3R)-3-Hydroxydodecanoyl-[acyl-carrier protein] <=> trans-Dodec-2-enoyl-[acp] + H2O (R04965, EC 4.2.1.59). Catalysed by 3-hydroxyacyl-[acyl-carrier-protein] dehydratase: fabZ.
Step 20: trans-Dodec-2-enoyl-[acp] <=> Dodecanoyl-[acyl-carrier protein]. Dodecanoyl-[acyl-carrier protein] + NAD+ <=> trans-Dodec-2-enoyl-[acp] + NADH + H+ (R04724, EC 1.3.1.9). Catalysed by enoyl-[acyl-carrier protein] reductase I: fabI, HQN60_03255. Alternatively: Dodecanoyl-[acyl-carrier protein] + NADP+ <=> trans-Dodec-2-enoyl-[acp] + NADPH + H+ (R04725, EC 1.3.1.10). Catalysed by enoyl-[acyl-carrier protein] reductase I: fabI, HQN60_03255.
Step 21: Dodecanoyl-[acyl-carrier protein] + Malonyl-[acyl-carrier protein] <=> 3-Oxotetradecanoyl-[acp]. Dodecanoyl-[acyl-carrier protein] + Malonyl-[acyl-carrier protein] <=> 3-Oxotetradecanoyl-[acp] + CO2 + Acyl-carrier protein (R04726, EC 2.3.1.179). Catalysed by 3-oxoacyl-[acyl-carrier-protein] synthase II: fabF.
Step 22: 3-Oxotetradecanoyl-[acp] <=> (3R)-3-Hydroxytetradecanoyl-[acyl-carrier protein]. (3R)-3-Hydroxytetradecanoyl-[acyl-carrier protein] + NADP+ <=> 3-Oxotetradecanoyl-[acp] + NADPH + H+ (R04566, EC 1.1.1.100). Catalysed by 3-oxoacyl-[acyl-carrier protein] reductase: fabG, HQN60_10025.
Step 23: (3R)-3-Hydroxytetradecanoyl-[acyl-carrier protein] <=> trans-Tetradec-2-enoyl-[acp]. (3R)-3-Hydroxytetradecanoyl-[acyl-carrier protein] <=> trans-Tetradec-2-enoyl-[acp] + H2O (R04568, EC 4.2.1.59). Catalysed by 3-hydroxyacyl-[acyl-carrier-protein] dehydratase: fabZ.
Step 24: trans-Tetradec-2-enoyl-[acp] <=> Tetradecanoyl-[acp]. Tetradecanoyl-[acp] + NAD+ <=> trans-Tetradec-2-enoyl-[acp] + NADH + H+ (R04966, EC 1.3.1.9). Catalysed by enoyl-[acyl-carrier protein] reductase I: fabI, HQN60_03255. Alternatively: Tetradecanoyl-[acp] + NADP+ <=> trans-Tetradec-2-enoyl-[acp] + NADPH + H+ (R04967, EC 1.3.1.10). Catalysed by enoyl-[acyl-carrier protein] reductase I: fabI, HQN60_03255.
Step 25: Tetradecanoyl-[acp] + Malonyl-[acyl-carrier protein] <=> 3-Oxohexadecanoyl-[acp]. Tetradecanoyl-[acp] + Malonyl-[acyl-carrier protein] <=> 3-Oxohexadecanoyl-[acp] + CO2 + Acyl-carrier protein (R04968, EC 2.3.1.179). Catalysed by 3-oxoacyl-[acyl-carrier-protein] synthase II: fabF.
Step 26: 3-Oxohexadecanoyl-[acp] <=> (3R)-3-Hydroxypalmitoyl-[acyl-carrier protein]. (3R)-3-Hydroxypalmitoyl-[acyl-carrier protein] + NADP+ <=> 3-Oxohexadecanoyl-[acp] + NADPH + H+ (R04543, EC 1.1.1.100). Catalysed by 3-oxoacyl-[acyl-carrier protein] reductase: fabG, HQN60_10025.
Step 27: (3R)-3-Hydroxypalmitoyl-[acyl-carrier protein] <=> trans-Hexadec-2-enoyl-[acp]. (3R)-3-Hydroxypalmitoyl-[acyl-carrier protein] <=> trans-Hexadec-2-enoyl-[acp] + H2O (R04544, EC 4.2.1.59). Catalysed by 3-hydroxyacyl-[acyl-carrier-protein] dehydratase: fabZ.
Step 28: trans-Hexadec-2-enoyl-[acp] <=> Hexadecanoyl-[acp]. Hexadecanoyl-[acp] + NAD+ <=> trans-Hexadec-2-enoyl-[acp] + NADH + H+ (R04969, EC 1.3.1.9). Catalysed by enoyl-[acyl-carrier protein] reductase I: fabI, HQN60_03255. Alternatively: Hexadecanoyl-[acp] + NADP+ <=> trans-Hexadec-2-enoyl-[acp] + NADPH + H+ (R04970, EC 1.3.1.10). Catalysed by enoyl-[acyl-carrier protein] reductase I: fabI, HQN60_03255.

## Tetrahydrofolate biosynthesis, GTP => THF (module M00126, complete in this genome)
Step 1: GTP <=> Formamidopyrimidine nucleoside triphosphate. GTP + H2O <=> Formamidopyrimidine nucleoside triphosphate (R00428, EC 3.5.4.16). Catalysed by GTP cyclohydrolase IB: HQN60_02760.
Step 2: Formamidopyrimidine nucleoside triphosphate <=> 2,5-Diaminopyrimidine nucleoside triphosphate. Formamidopyrimidine nucleoside triphosphate + H2O <=> 2,5-Diaminopyrimidine nucleoside triphosphate + Formate (R05046, EC 3.5.4.16). Catalysed by GTP cyclohydrolase IB: HQN60_02760.
Step 3: 2,5-Diaminopyrimidine nucleoside triphosphate <=> 2,5-Diamino-6-(5'-triphosphoryl-3',4'-trihydroxy-2'-oxopentyl)-amino-4-oxopyrimidine (R05048, EC 3.5.4.16). Catalysed by GTP cyclohydrolase IB: HQN60_02760.
Step 4: 2,5-Diamino-6-(5'-triphosphoryl-3',4'-trihydroxy-2'-oxopentyl)-amino-4-oxopyrimidine <=> 7,8-Dihydroneopterin 3'-triphosphate. 7,8-Dihydroneopterin 3'-triphosphate + H2O <=> 2,5-Diamino-6-(5'-triphosphoryl-3',4'-trihydroxy-2'-oxopentyl)-amino-4-oxopyrimidine (R04639, EC 3.5.4.16). Catalysed by GTP cyclohydrolase IB: HQN60_02760.
Step 5: 7,8-Dihydroneopterin 3'-triphosphate <=> Dihydroneopterin phosphate. 7,8-Dihydroneopterin 3'-triphosphate + H2O <=> Dihydroneopterin phosphate + Diphosphate (R04638, EC 3.6.1.67). Catalysed by dihydroneopterin triphosphate diphosphatase: nudB (HQN60_12430).
Step 6: Dihydroneopterin phosphate <=> 7,8-Dihydroneopterin. Reaction R04621. No gene is listed for this step.
* Alternative to steps 5-6: 7,8-Dihydroneopterin 3'-triphosphate <=> 7,8-Dihydroneopterin. 7,8-Dihydroneopterin 3'-triphosphate + 3 H2O <=> 7,8-Dihydroneopterin + 3 Orthophosphate (R04620, EC 3.1.3.1). Catalysed by alkaline phosphatase D: HQN60_10405.
Step 7: 7,8-Dihydroneopterin <=> 6-(Hydroxymethyl)-7,8-dihydropterin. 7,8-Dihydroneopterin <=> Glycolaldehyde + 6-(Hydroxymethyl)-7,8-dihydropterin (R03504, EC 4.1.2.25). Catalysed by 7,8-dihydroneopterin aldolase/epimerase/oxygenase: HQN60_10100.
Step 8: 6-(Hydroxymethyl)-7,8-dihydropterin <=> 6-Hydroxymethyl-7,8-dihydropterin diphosphate. ATP + 6-(Hydroxymethyl)-7,8-dihydropterin <=> AMP + 6-Hydroxymethyl-7,8-dihydropterin diphosphate (R03503, EC 2.7.6.3). Catalysed by 2-amino-4-hydroxy-6-hydroxymethyldihydropteridine diphosphokinase: folK (HQN60_09840).
Step 9: From the product of step 7: 6-(Hydroxymethyl)-7,8-dihydropterin <=> Dihydropteroate. 6-(Hydroxymethyl)-7,8-dihydropterin + 4-Aminobenzoate <=> Dihydropteroate + H2O (R03066, EC 2.5.1.15). Catalysed by dihydropteroate synthase: folP (HQN60_11365).
Step 10: From the product of step 8: 6-Hydroxymethyl-7,8-dihydropterin diphosphate <=> Dihydropteroate. 6-Hydroxymethyl-7,8-dihydropterin diphosphate + 4-Aminobenzoate <=> Diphosphate + Dihydropteroate (R03067, EC 2.5.1.15). Catalysed by dihydropteroate synthase: folP.
Step 11: Dihydropteroate <=> Dihydrofolate. ATP + Dihydropteroate + L-Glutamate <=> ADP + Orthophosphate + Dihydrofolate (R02237, EC 6.3.2.12, 6.3.2.17). Catalysed by dihydrofolate synthase / folylpolyglutamate synthase: folC (HQN60_12240).
Step 12: Dihydrofolate <=> Tetrahydrofolate. Tetrahydrofolate + NAD+ <=> Dihydrofolate + NADH + H+ (R00936, EC 1.5.1.3). Catalysed by dihydrofolate reductase: HQN60_09885. Alternatively: Tetrahydrofolate + NADP+ <=> Dihydrofolate + NADPH + H+ (R00939, EC 1.5.1.3). Catalysed by dihydrofolate reductase: HQN60_09885.

## De novo purine biosynthesis, PRPP + glutamine => IMP (module M00048, complete in this genome)
Step 1: 5-Phospho-alpha-D-ribose 1-diphosphate + L-Glutamine <=> 5-Phosphoribosylamine. 5-Phosphoribosylamine + Diphosphate + L-Glutamate <=> L-Glutamine + 5-Phospho-alpha-D-ribose 1-diphosphate + H2O (R01072, EC 2.4.2.14). Catalysed by amidophosphoribosyltransferase: purF (HQN60_12255).
Step 2: 5-Phosphoribosylamine <=> 5'-Phosphoribosylglycinamide. ATP + 5-Phosphoribosylamine + Glycine <=> ADP + Orthophosphate + 5'-Phosphoribosylglycinamide (R04144, EC 6.3.4.13). Catalysed by phosphoribosylamine---glycine ligase: purD (HQN60_04250).
Step 3: 5'-Phosphoribosylglycinamide <=> 5'-Phosphoribosyl-N-formylglycinamide. 10-Formyltetrahydrofolate + 5'-Phosphoribosylglycinamide <=> Tetrahydrofolate + 5'-Phosphoribosyl-N-formylglycinamide (R04325, EC 2.1.2.2). Catalysed by phosphoribosylglycinamide formyltransferase 1: HQN60_01710. Alternatively: Formate + ATP + 5'-Phosphoribosylglycinamide <=> ADP + Orthophosphate + 5'-Phosphoribosyl-N-formylglycinamide (R06974, EC 6.3.1.21). Catalysed by phosphoribosylglycinamide formyltransferase 2: purT (HQN60_11910).
Step 4: 5'-Phosphoribosyl-N-formylglycinamide <=> 2-(Formamido)-N1-(5'-phosphoribosyl)acetamidine. ATP + 5'-Phosphoribosyl-N-formylglycinamide + L-Glutamine + H2O <=> ADP + Orthophosphate + 2-(Formamido)-N1-(5'-phosphoribosyl)acetamidine + L-Glutamate (R04463, EC 6.3.5.3). Catalysed by phosphoribosylformylglycinamidine synthase: purL (HQN60_02560).
Step 5: 2-(Formamido)-N1-(5'-phosphoribosyl)acetamidine <=> Aminoimidazole ribotide. ATP + 2-(Formamido)-N1-(5'-phosphoribosyl)acetamidine <=> ADP + Orthophosphate + Aminoimidazole ribotide (R04208, EC 6.3.3.1). Catalysed by phosphoribosylformylglycinamidine cyclo-ligase: purM (HQN60_01715).
Step 6: Aminoimidazole ribotide <=> 5-Carboxyamino-1-(5-phospho-D-ribosyl)imidazole. ATP + Aminoimidazole ribotide + HCO3- <=> ADP + Orthophosphate + 5-Carboxyamino-1-(5-phospho-D-ribosyl)imidazole (R07404, EC 6.3.4.18). Catalysed by 5-(carboxyamino)imidazole ribonucleotide synthase: HQN60_07260.
Step 7: 5-Carboxyamino-1-(5-phospho-D-ribosyl)imidazole <=> 1-(5-Phospho-D-ribosyl)-5-amino-4-imidazolecarboxylate (R07405, EC 5.4.99.18). Catalysed by 5-(carboxyamino)imidazole ribonucleotide mutase: purE (HQN60_07265).
Step 8: 1-(5-Phospho-D-ribosyl)-5-amino-4-imidazolecarboxylate <=> 1-(5'-Phosphoribosyl)-5-amino-4-(N-succinocarboxamide)-imidazole. ATP + 1-(5-Phospho-D-ribosyl)-5-amino-4-imidazolecarboxylate + L-Aspartate <=> ADP + Orthophosphate + 1-(5'-Phosphoribosyl)-5-amino-4-(N-succinocarboxamide)-imidazole (R04591, EC 6.3.2.6). Catalysed by phosphoribosylaminoimidazole-succinocarboxamide synthase: HQN60_07245.
Step 9: 1-(5'-Phosphoribosyl)-5-amino-4-(N-succinocarboxamide)-imidazole <=> 1-(5'-Phosphoribosyl)-5-amino-4-imidazolecarboxamide. 1-(5'-Phosphoribosyl)-5-amino-4-(N-succinocarboxamide)-imidazole <=> Fumarate + 1-(5'-Phosphoribosyl)-5-amino-4-imidazolecarboxamide (R04559, EC 4.3.2.2). Catalysed by adenylosuccinate lyase: purB (HQN60_10330).
Step 10: 1-(5'-Phosphoribosyl)-5-amino-4-imidazolecarboxamide <=> 1-(5'-Phosphoribosyl)-5-formamido-4-imidazolecarboxamide. 10-Formyltetrahydrofolate + 1-(5'-Phosphoribosyl)-5-amino-4-imidazolecarboxamide <=> Tetrahydrofolate + 1-(5'-Phosphoribosyl)-5-formamido-4-imidazolecarboxamide (R04560, EC 2.1.2.3). Catalysed by phosphoribosylaminoimidazolecarboxamide formyltransferase / IMP cyclohydrolase: purH (HQN60_04260).
Step 11: 1-(5'-Phosphoribosyl)-5-formamido-4-imidazolecarboxamide <=> IMP. IMP + H2O <=> 1-(5'-Phosphoribosyl)-5-formamido-4-imidazolecarboxamide (R01127, EC 3.5.4.10). Catalysed by phosphoribosylaminoimidazolecarboxamide formyltransferase / IMP cyclohydrolase: purH.

## Pentose phosphate pathway (Pentose phosphate cycle) (module M00004, complete in this genome)
Step 1: beta-D-Glucose 6-phosphate <=> D-Glucono-1,5-lactone 6-phosphate. beta-D-Glucose 6-phosphate + NADP+ <=> D-Glucono-1,5-lactone 6-phosphate + NADPH + H+ (R02736, EC 1.1.1.363, 1.1.1.49). Catalysed by glucose-6-phosphate 1-dehydrogenase: zwf (HQN60_02680). Alternatively: beta-D-Glucose 6-phosphate + NAD+ <=> D-Glucono-1,5-lactone 6-phosphate + NADH + H+ (R10907, EC 1.1.1.363). Catalysed by glucose-6-phosphate 1-dehydrogenase: zwf.
Step 2: D-Glucono-1,5-lactone 6-phosphate <=> 6-Phospho-D-gluconate. D-Glucono-1,5-lactone 6-phosphate + H2O <=> 6-Phospho-D-gluconate (R02035, EC 3.1.1.31). Catalysed by 6-phosphogluconolactonase: pgl (HQN60_02685).
Step 3: 6-Phospho-D-gluconate <=> D-Ribulose 5-phosphate. 6-Phospho-D-gluconate + NADP+ <=> D-Ribulose 5-phosphate + CO2 + NADPH + H+ (R01528, EC 1.1.1.44). Catalysed by 6-phosphogluconate dehydrogenase: gnd (HQN60_05115). Alternatively: 6-Phospho-D-gluconate + NAD+ <=> D-Ribulose 5-phosphate + CO2 + NADH + H+ (R10221, EC 1.1.1.343). Catalysed by 6-phosphogluconate dehydrogenase: gnd.
Step 4: D-Ribulose 5-phosphate <=> D-Xylulose 5-phosphate (R01529, EC 5.1.3.1). Catalysed by ribulose-phosphate 3-epimerase: rpe (HQN60_13300).
Step 5: From the product of step 3: D-Ribulose 5-phosphate <=> D-Ribose 5-phosphate. D-Ribose 5-phosphate <=> D-Ribulose 5-phosphate (R01056, EC 5.3.1.6). Catalysed by ribose 5-phosphate isomerase A: rpiA (HQN60_04115).
Step 6: D-Ribose 5-phosphate + D-Xylulose 5-phosphate <=> Sedoheptulose 7-phosphate + D-Glyceraldehyde 3-phosphate. Sedoheptulose 7-phosphate + D-Glyceraldehyde 3-phosphate <=> D-Ribose 5-phosphate + D-Xylulose 5-phosphate (R01641, EC 2.2.1.1). Catalysed by transketolase: tkt (HQN60_10815).
Step 7: Sedoheptulose 7-phosphate + D-Glyceraldehyde 3-phosphate <=> D-Erythrose 4-phosphate + D-Fructose 6-phosphate (R08575, EC 2.2.1.2). Catalysed by transaldolase: tal (HQN60_08000).
Step 8: D-Erythrose 4-phosphate + D-Xylulose 5-phosphate <=> D-Fructose 6-phosphate + D-Glyceraldehyde 3-phosphate. D-Fructose 6-phosphate + D-Glyceraldehyde 3-phosphate <=> D-Erythrose 4-phosphate + D-Xylulose 5-phosphate (R01067, EC 2.2.1.1). Catalysed by transketolase: tkt.
Step 9: D-Fructose 6-phosphate <=> alpha-D-Glucose 6-phosphate. alpha-D-Glucose 6-phosphate <=> D-Fructose 6-phosphate (R13199, EC 5.3.1.9). Catalysed by glucose-6-phosphate isomerase: pgi (HQN60_02695).
Step 10: alpha-D-Glucose 6-phosphate <=> beta-D-Glucose 6-phosphate (R02739, EC 5.1.3.15, 5.3.1.9). Catalysed by glucose-6-phosphate 1-epimerase: HQN60_00965; glucose-6-phosphate isomerase: pgi.

## Citrate cycle (TCA cycle, Krebs cycle) (module M00009, complete in this genome)
Step 1: Acetyl-CoA + Oxaloacetate <=> Citrate. Citrate + CoA <=> Acetyl-CoA + H2O + Oxaloacetate (R00351, EC 2.3.3.1). Catalysed by citrate synthase: gltA (HQN60_13150).
Step 2: Citrate <=> Isocitrate. Citrate <=> cis-Aconitate + H2O (R01325, EC 4.2.1.3). Catalysed by aconitate hydratase 2 / 2-methylisocitrate dehydratase: acnB (HQN60_13505). Then: Isocitrate <=> cis-Aconitate + H2O (R01900, EC 4.2.1.3). Catalysed by aconitate hydratase 2 / 2-methylisocitrate dehydratase: acnB. Alternatively: Citrate <=> Isocitrate (R01324, EC 4.2.1.3). Catalysed by aconitate hydratase 2 / 2-methylisocitrate dehydratase: acnB.
Step 3: Isocitrate <=> 2-Oxoglutarate. Isocitrate + NADP+ <=> Oxalosuccinate + NADPH + H+ (R01899, EC 1.1.1.42). Catalysed by isocitrate dehydrogenase: icd (HQN60_07835). Then: Oxalosuccinate <=> 2-Oxoglutarate + CO2 (R00268, EC 1.1.1.42). Catalysed by isocitrate dehydrogenase: icd. Alternatively: Isocitrate + NADP+ <=> 2-Oxoglutarate + CO2 + NADPH + H+ (R00267, EC 1.1.1.42). Catalysed by isocitrate dehydrogenase: icd.
Step 4: 2-Oxoglutarate + Enzyme N6-(lipoyl)lysine => [Dihydrolipoyllysine-residue succinyltransferase] S-succinyldihydrolipoyllysine. 2-Oxoglutarate + Thiamin diphosphate <=> 3-Carboxy-1-hydroxypropyl-ThPP + CO2 (R00621, EC 1.2.4.2). Catalysed by 2-oxoglutarate dehydrogenase E1 component: HQN60_13155. Then: 3-Carboxy-1-hydroxypropyl-ThPP + Enzyme N6-(lipoyl)lysine <=> [Dihydrolipoyllysine-residue succinyltransferase] S-succinyldihydrolipoyllysine + Thiamin diphosphate (R03316, EC 1.2.4.2). Catalysed by 2-oxoglutarate dehydrogenase E1 component: HQN60_13155. Alternatively: 2-Oxoglutarate + Enzyme N6-(lipoyl)lysine <=> [Dihydrolipoyllysine-residue succinyltransferase] S-succinyldihydrolipoyllysine + CO2 (R01700, EC 1.2.4.2). Catalysed by 2-oxoglutarate dehydrogenase E1 component: HQN60_13155.
Step 5: [Dihydrolipoyllysine-residue succinyltransferase] S-succinyldihydrolipoyllysine => Succinyl-CoA + Enzyme N6-(dihydrolipoyl)lysine. Succinyl-CoA + Enzyme N6-(dihydrolipoyl)lysine <=> CoA + [Dihydrolipoyllysine-residue succinyltransferase] S-succinyldihydrolipoyllysine (R02570, EC 2.3.1.61). Catalysed by 2-oxoglutarate dehydrogenase E2 component (dihydrolipoamide succinyltransferase): odhB (HQN60_13160).
Step 6: Enzyme N6-(dihydrolipoyl)lysine <=> Enzyme N6-(lipoyl)lysine. Enzyme N6-(dihydrolipoyl)lysine + NAD+ <=> Enzyme N6-(lipoyl)lysine + NADH + H+ (R07618, EC 1.8.1.4). Catalysed by dihydrolipoyl dehydrogenase: lpdA (HQN60_02710), lpdA (HQN60_13165).
Step 7: Succinyl-CoA <=> Succinate. ATP + Succinate + CoA <=> ADP + Orthophosphate + Succinyl-CoA (R00405, EC 6.2.1.5). Catalysed by succinyl-CoA synthetase alpha subunit: sucD (HQN60_13175); succinyl-CoA synthetase beta subunit: sucC (HQN60_13170).
Step 8: Succinate <=> Fumarate. Quinone + Succinate <=> Hydroquinone + Fumarate (R02164, EC 1.3.5.1). Catalysed by succinate dehydrogenase flavoprotein subunit: sdhA (HQN60_13135); succinate dehydrogenase iron-sulfur subunit: HQN60_13140; succinate dehydrogenase cytochrome b subunit: sdhC (HQN60_13125); succinate dehydrogenase membrane anchor subunit: sdhD (HQN60_13130).
Step 9: Fumarate <=> (S)-Malate. (S)-Malate <=> Fumarate + H2O (R01082, EC 4.2.1.2). Catalysed by fumarate hydratase, class I: HQN60_12725; fumarate hydratase, class II: fumC (HQN60_10385).
Step 10: (S)-Malate <=> Oxaloacetate. (S)-Malate + NAD+ <=> Oxaloacetate + NADH + H+ (R00342, EC 1.1.1.37). Catalysed by malate dehydrogenase: HQN60_13115.

## Heme biosynthesis, plants and bacteria, glutamate => heme (module M00121, complete in this genome)
Step 1: L-Glutamate <=> L-Glutamyl-tRNA(Glu). tRNA(Glu) + L-Glutamate + ATP <=> L-Glutamyl-tRNA(Glu) + Diphosphate + AMP (R05578, EC 6.1.1.17). Catalysed by glutamyl-tRNA synthetase: gltX (HQN60_03000).
Step 2: L-Glutamyl-tRNA(Glu) <=> (S)-4-Amino-5-oxopentanoate. L-Glutamyl-tRNA(Glu) + NADPH + H+ <=> (S)-4-Amino-5-oxopentanoate + tRNA(Glu) + NADP+ (R04109, EC 1.2.1.70). Catalysed by glutamyl-tRNA reductase: HQN60_04230.
Step 3: (S)-4-Amino-5-oxopentanoate <=> 5-Aminolevulinate. 5-Aminolevulinate <=> (S)-4-Amino-5-oxopentanoate (R02272, EC 5.4.3.8). Catalysed by glutamate-1-semialdehyde 2,1-aminomutase: hemL (HQN60_05695).
Step 4: 5-Aminolevulinate <=> Porphobilinogen. 2 5-Aminolevulinate <=> Porphobilinogen + 2 H2O (R00036, EC 4.2.1.24). Catalysed by porphobilinogen synthase: hemB (HQN60_06815).
Step 5: Porphobilinogen <=> Hydroxymethylbilane. 4 Porphobilinogen + H2O <=> Hydroxymethylbilane + 4 Ammonia (R00084, EC 2.5.1.61). Catalysed by hydroxymethylbilane synthase: hemC (HQN60_06450).
Step 6: Hydroxymethylbilane <=> Uroporphyrinogen III. Hydroxymethylbilane <=> Uroporphyrinogen III + H2O (R03165, EC 4.2.1.75). Catalysed by uroporphyrinogen-III synthase: HQN60_06445.
Step 7: Uroporphyrinogen III <=> Coproporphyrinogen III. Uroporphyrinogen III <=> Coproporphyrinogen III + 4 CO2 (R03197, EC 4.1.1.37). Catalysed by uroporphyrinogen decarboxylase: HQN60_01045.
Step 8: Coproporphyrinogen III <=> Protoporphyrinogen IX. Coproporphyrinogen III + Oxygen <=> Protoporphyrinogen IX + 2 CO2 + 2 H2O (R03220, EC 1.3.3.3). Catalysed by coproporphyrinogen III oxidase: hemF (HQN60_04205). Alternatively: Coproporphyrinogen III + 2 S-Adenosyl-L-methionine <=> Protoporphyrinogen IX + 2 CO2 + 2 L-Methionine + 2 5'-Deoxyadenosine (R06895, EC 1.3.98.3). Catalysed by oxygen-independent coproporphyrinogen III oxidase: hemN (HQN60_14370).
Step 9: Protoporphyrinogen IX <=> Protoporphyrin. Protoporphyrinogen IX + 3 Quinone <=> Protoporphyrin + 3 Hydroquinone (R09489, EC 1.3.5.3). Catalysed by menaquinone-dependent protoporphyrinogen oxidase: hemG (HQN60_08565). Alternatively: Protoporphyrinogen IX + 3 Acceptor <=> Protoporphyrin + 3 Reduced acceptor (R12605, EC 1.3.99.-). Catalysed by protoporphyrinogen IX oxidase: HQN60_05725.
Step 10: Protoporphyrin <=> Heme. Protoporphyrin + Fe2+ <=> Heme + 2 H+ (R00310, EC 4.98.1.1). Catalysed by protoporphyrin/coproporphyrin ferrochelatase: HQN60_11955.

## Valine/isoleucine biosynthesis, pyruvate => valine / 2-oxobutanoate => isoleucine (module M00019, complete in this genome)
Step 1: Pyruvate <=> (S)-2-Acetolactate. (S)-2-Acetolactate + CO2 <=> 2 Pyruvate (R00226, EC 2.2.1.6). Catalysed by acetolactate synthase I/II/III large subunit: ilvB (HQN60_08355); acetolactate synthase I/III small subunit: ilvN (HQN60_08350).
Step 2: (S)-2-Acetolactate <=> 3-Hydroxy-3-methyl-2-oxobutanoic acid (R05071, EC 1.1.1.86). Catalysed by ketol-acid reductoisomerase: ilvC (HQN60_08345).
Step 3: 3-Hydroxy-3-methyl-2-oxobutanoic acid => (R)-2,3-Dihydroxy-3-methylbutanoate. (R)-2,3-Dihydroxy-3-methylbutanoate + NADP+ <=> 3-Hydroxy-3-methyl-2-oxobutanoic acid + NADPH + H+ (R04440, EC 1.1.1.86). Catalysed by ketol-acid reductoisomerase: ilvC.
* Alternative to steps 2-3: (S)-2-Acetolactate => (R)-2,3-Dihydroxy-3-methylbutanoate. (R)-2,3-Dihydroxy-3-methylbutanoate + NADP+ <=> (S)-2-Acetolactate + NADPH + H+ (R04439, EC 1.1.1.86). Catalysed by ketol-acid reductoisomerase: ilvC.
Step 4: (R)-2,3-Dihydroxy-3-methylbutanoate <=> 3-Methyl-2-oxobutanoic acid. (R)-2,3-Dihydroxy-3-methylbutanoate <=> 3-Methyl-2-oxobutanoic acid + H2O (R04441, EC 4.2.1.9). Catalysed by dihydroxy-acid dehydratase: ilvD (HQN60_04080).
Step 5: 3-Methyl-2-oxobutanoic acid <=> L-Valine. L-Valine + 2-Oxoglutarate <=> 3-Methyl-2-oxobutanoic acid + L-Glutamate (R01214, EC 2.6.1.42). Catalysed by branched-chain amino acid aminotransferase: HQN60_09455.
Step 6: New starting compound: 2-Oxobutanoate <=> (S)-2-Aceto-2-hydroxybutanoate. Pyruvate + 2-Oxobutanoate <=> (S)-2-Aceto-2-hydroxybutanoate + CO2 (R08648, EC 2.2.1.6). Catalysed by acetolactate synthase I/II/III large subunit: ilvB; acetolactate synthase I/III small subunit: ilvN.
Step 7: (S)-2-Aceto-2-hydroxybutanoate <=> (R)-3-Hydroxy-3-methyl-2-oxopentanoate (R05069, EC 1.1.1.86). Catalysed by ketol-acid reductoisomerase: ilvC.
Step 8: (R)-3-Hydroxy-3-methyl-2-oxopentanoate => (R)-2,3-Dihydroxy-3-methylpentanoate. (R)-2,3-Dihydroxy-3-methylpentanoate + NADP+ <=> (R)-3-Hydroxy-3-methyl-2-oxopentanoate + NADPH + H+ (R05068, EC 1.1.1.86). Catalysed by ketol-acid reductoisomerase: ilvC.
Step 9: (R)-2,3-Dihydroxy-3-methylpentanoate <=> (S)-3-Methyl-2-oxopentanoic acid. (R)-2,3-Dihydroxy-3-methylpentanoate <=> (S)-3-Methyl-2-oxopentanoic acid + H2O (R05070, EC 4.2.1.9). Catalysed by dihydroxy-acid dehydratase: ilvD.
Step 10: (S)-3-Methyl-2-oxopentanoic acid <=> L-Isoleucine. L-Isoleucine + 2-Oxoglutarate <=> (S)-3-Methyl-2-oxopentanoic acid + L-Glutamate (R02199, EC 2.6.1.42). Catalysed by branched-chain amino acid aminotransferase: HQN60_09455.

## Histidine biosynthesis, PRPP => histidine (module M00026, complete in this genome)
Step 1: 5-Phospho-alpha-D-ribose 1-diphosphate <=> 1-(5-Phospho-D-ribosyl)-ATP. 1-(5-Phospho-D-ribosyl)-ATP + Diphosphate <=> ATP + 5-Phospho-alpha-D-ribose 1-diphosphate (R01071, EC 2.4.2.17). Catalysed by ATP phosphoribosyltransferase: HQN60_04520; ATP phosphoribosyltransferase regulatory subunit: HQN60_00510.
Step 2: 1-(5-Phospho-D-ribosyl)-ATP <=> Phosphoribosyl-AMP. 1-(5-Phospho-D-ribosyl)-ATP + H2O <=> Phosphoribosyl-AMP + Diphosphate (R04035, EC 3.6.1.31). Catalysed by phosphoribosyl-ATP pyrophosphohydrolase: HQN60_04575.
Step 3: Phosphoribosyl-AMP <=> 5-(5-Phospho-D-ribosylaminoformimino)-1-(5-phosphoribosyl)-imidazole-4-carboxamide. Phosphoribosyl-AMP + H2O <=> 5-(5-Phospho-D-ribosylaminoformimino)-1-(5-phosphoribosyl)-imidazole-4-carboxamide (R04037, EC 3.5.4.19). Catalysed by phosphoribosyl-AMP cyclohydrolase: hisI (HQN60_04570).
Step 4: 5-(5-Phospho-D-ribosylaminoformimino)-1-(5-phosphoribosyl)-imidazole-4-carboxamide <=> N-(5'-Phospho-D-1'-ribulosylformimino)-5-amino-1-(5''-phospho-D-ribosyl)-4-imidazolecarboxamide (R04640, EC 5.3.1.16). Catalysed by phosphoribosylformimino-5-aminoimidazole carboxamide ribotide isomerase: hisA (HQN60_04555).
